AGORA2 Bifidobacterium catenulatum DSM 16992: Arginine and proline metabolism
Organism: Bifidobacterium catenulatum DSM 16992
10 reactions and 13 genes.

1. acetylglutamate kinase, EC 2.7.2.8
   N-acetyl-L-glutamate(2-) + ATP → N-acetyl-L-gamma-glutamyl phosphate(3-) + ADP  (cytosol)
   Genes: 566552.6.563_19_1.peg
   MetaNetX MNXR382

2. N-acetylornithine carbamoyltransferase, EC 2.1.3.9
   N(2)-acetyl-L-ornithine + Carbamoyl phosphate → N-Acetyl-L-citrulline + phosphate  (cytosol)
   Genes: 566552.4.peg.556
   MetaNetX MNXR8742

3. acetylornithine transaminase, EC 2.6.1.11
   N(2)-acetyl-L-ornithine + 2-Oxoglutarate ⇌ 2-acetamido-5-oxopentanoate + L-glutamate  (cytosol)
   Genes: 566552.6.562_7.peg
   MetaNetX MNXR30610

4. glutamate 5-kinase, EC 2.7.2.11
   ATP + L-glutamate → ADP + L-Glutamate 5-phosphate  (cytosol)
   Genes: 566552.6.1440.peg
   MetaNetX MNXR32778

5. Glutamate-5-semialdehyde dehydrogenase, reversible, EC 1.2.1.41
   L-Glutamate 5-phosphate + H+ + NADPH ⇌ L-Glutamate 5-semialdehyde + NADP+ + phosphate  (cytosol)
   Genes: 566552.6.601.peg
   MetaNetX MNXR2454

6. L-Erythro-4-Hydroxyglutamate:2-Oxoglutarate Aminotransferase, EC 2.6.1.1
   2-Oxoglutarate + erythro-4-hydroxy-L-glutamate(1-) → 4-hydroxy-2-oxoglutarate(2-) + L-glutamate  (cytosol)
   Genes: 566552.4.peg.1422 or 566552.4.peg.1476 or 566552.4.peg.1555 or 566552.4.peg.268 or 566552.4.peg.649 or 566552.4.peg.938
   MetaNetX MNXR33771

7. methylthioadenosine nucleosidase, EC 3.2.2.16
   5-Methylthioadenosine + H2O → 5-Methylthio-D-ribose + Adenine  (cytosol)
   Genes: 566552.4.peg.1394
   MetaNetX MNXR3638

8. L-ProlineNADP+ 5-oxidoreductase, EC 1.5.1.2
   NADP+ + L-proline ⇌ 1-Pyrroline-5-carboxylate + 2 H+ + NADPH  (cytosol)
   Genes: 566552.4.peg.1673
   MetaNetX MNXR7299

9. L-ProlineNAD+ 5-Oxidoreductase, EC 1.5.1.2, 1.5.99.8
   NAD+ + L-proline → 1-Pyrroline-5-carboxylate + 2 H+ + NADH  (cytosol)
   Genes: 566552.4.peg.1673
   Rhea 14108; KEGG R01248; MetaNetX MNXR102303

10. urease, EC 3.5.1.5
   H2O + 2 H+ + Urea → CO2 + 2 Ammonium  (cytosol)
   MetaNetX MNXR84402